Path2Models BMID000000140939: Carbon fixation pathways in prokaryotes
Organism: Lactobacillus johnsonii (strain CNCM I-12250 / La1 / NCC 533)
15 reactions and 22 genes.
The model assigns no subsystems; reactions are grouped by the KEGG pathway of their KEGG reaction, so a group may be only a fragment of its pathway. Arrows are two-way because the pipeline did not curate directions.

1. Acetyl-CoA:acetyl-CoA C-acetyltransferase, EC 2.3.1.16, 2.3.1.9
   CoA + acetoacetyl-CoA(4-) <-> 2 acetyl-CoA(4-)  (intracellular)
   Genes: LJ1609

2. acetyl-CoA:phosphate acetyltransferase, EC 2.3.1.8
   CoA + acetyl phosphate(2-) <-> acetyl-CoA(4-) + phosphate  (intracellular)
   Genes: LJ0884 or MetaCyc_GJN3_746_MONOMER

3. (3S)-3-carboxy-3-hydroxypropanoyl-CoA glyoxylate-lyase (acetyl-CoA-forming), EC 4.1.3.24
   acetyl-CoA(4-) + glyoxylate <-> (S)-malyl-CoA  (intracellular)

4. pyruvate:ferredoxin 2-oxidoreductase (CoA-acetylating), EC 1.2.7.-, 1.2.7.1
   H(+) + CO(2) + reduced ferredoxin + acetyl-CoA(4-) <-> CoA + oxidized ferredoxin + pyruvate  (intracellular)

5. ATP:pyruvate,water phosphotransferase, EC 2.7.9.2
   H2O + pyruvate + ATP <-> 2 H(+) + AMP + phosphoenolpyruvate + phosphate  (intracellular)
   Genes: LJ1080

6. phosphate:oxaloacetate carboxy-lyase (adding phosphate;phosphoenolpyruvate-forming), EC 4.1.1.31
   H(+) + oxaloacetate + phosphate <-> CO(2) + H2O + phosphoenolpyruvate  (intracellular)
   Genes: LJ1272 or LJ1273 or LJ0149

7. ATP:acetate phosphotransferase, EC 2.7.2.1, 2.7.2.15
   acetyl phosphate(2-) + ADP <-> acetate + ATP  (intracellular)
   Genes: LJ0485 or LJ0912 or MetaCyc_GJN3_509_MONOMER or MetaCyc_GJN3_774_MONOMER

8. Succinate:(acceptor) oxidoreductase, EC 1.3.5.1, 1.3.99.1
   H(+) + succinate(2-) + FAD <-> H(+) + FADH2 + fumarate(2-)  (intracellular)
   Genes: LJ0051 or LJ1404

9. (S)-malate hydro-lyase (fumarate-forming), EC 4.2.1.2
   H2O + fumarate(2-) <-> (S)-malate  (intracellular)
   Genes: LJ1405 or MetaCyc_GJN3_1214_MONOMER

10. (S)-malate:NAD+ oxidoreductase, EC 1.1.1.299, 1.1.1.37, 1.1.1.38
   H(+) + NADH(2-) + oxaloacetate <-> NAD(+) + (S)-malate  (intracellular)
   Genes: MetaCyc_GJN3_1212_MONOMER

11. 5-methyltetrahydrofolate:NAD+ oxidoreductase, EC 1.5.1.20
   H(+) + NADH(2-) + (6R)-5,10-methylenetetrahydrofolate <-> 5-methyltetrahydrofolate(2-) + NAD(+)  (intracellular)

12. 5,10-methylenetetrahydrofolate:NADP+ oxidoreductase, EC 1.5.1.5
   (6R)-5,10-methylenetetrahydrofolate + NADP(+) <-> (6R)-5,10-methenyltetrahydrofolate + NADPH  (intracellular)
   Genes: LJ1215 or LJ1550 or MetaCyc_GJN3_1079_MONOMER or MetaCyc_GJN3_1363_MONOMER

13. 5,10-Methenyltetrahydrofolate 5-hydrolase (decyclizing), EC 3.5.4.9, 6.3.4.3
   H2O + (6R)-5,10-methenyltetrahydrofolate <-> H(+) + 10-formyltetrahydrofolate(2-)  (intracellular)
   Genes: LJ1215 or LJ1550 or MetaCyc_GJN3_1079_MONOMER or MetaCyc_GJN3_1363_MONOMER

14. Formate:tetrahydrofolate ligase (ADP-forming), EC 3.5.4.9, 6.3.4.3
   ATP + formate + (6S)-5,6,7,8-tetrahydrofolate <-> 10-formyltetrahydrofolate(2-) + ADP + phosphate  (intracellular)
   Genes: LJ1188 or MetaCyc_GJN3_1052_MONOMER

15. citrate hydro-lyase (cis-aconitate-forming), EC 4.2.1.3, 4.2.1.4
   H2O + cis-aconitate(3-) <-> citrate  (intracellular)